KBase model GCF_000253395.1: Phenylalanine metabolism
Organism: Streptococcus thermophilus JIM 8232
3 reactions and 8 genes.
The model file names no subsystems; reactions are grouped by the subsystem or pathway that their identifiers have in BiGG, VMH, KEGG or MetaCyc, so a group may be only a fragment of its pathway.

reaction | equation | compartment | EC | gene rule | PMID
rxn01843_c0: 2-phenylacetamide amidohydrolase | H2O + H+ + 2-Phenylacetamide <=> NH3 + PACT | cytosol | 3.5.1.4 | STH8232_RS02520 | -
rxn00171_c0: acetaldehyde:NAD+ oxidoreductase (CoA-acetylating) | NAD + CoA + Acetaldehyde <=> NADH + Acetyl-CoA + H+ | cytosol | 1.2.1.10 | STH8232_RS09315 and STH8232_RS09305 and STH8232_RS09325 and STH8232_RS09310 and STH8232_RS09320 | -
rxn00493_c0: L-Phenylalanine:2-oxoglutarate aminotransferase | 2-Oxoglutarate + L-Phenylalanine <=> L-Glutamate + Phenylpyruvate | cytosol | 2.6.1.1, 2.6.1.5, 2.6.1.57 | STH8232_RS00220 or STH8232_RS06250 | -